Methionine Metabolism in an organism that the file does not name
Subsystem of Published model iAI549, a genome-scale metabolic model of an organism that the file does not name. It holds 2 reactions and 1 gene.
The model file names no subsystems; reactions are grouped by the subsystem or pathway that their identifiers have in BiGG, VMH, KEGG or MetaCyc, so a group may be only a fragment of its pathway.

- 5 Methyltetrahydrofolate + L Homocysteine => H + L Methionine + 5 6 7 8 Tetrahydrofolate in the cytosol. methionine synthase (EC 2.1.1.13), no gene assigned.
- ATP + H2O + L Methionine => S Adenosyl L methionine + Phosphate + Diphosphate in the cytosol. methionine adenosyltransferase (EC 2.5.1.6), encoded by 115.